Alternate carbon metabolism in Saccharomyces cerevisiae S288C
Subsystem of Model Exported from COBRA Toolbox (hongzhonglu/yeast_GEM_multi_omics_analysis), a genome-scale metabolic model of Saccharomyces cerevisiae S288C. It holds 5 reactions and 1 gene.

1. 4-nitrophenyl phosphate phosphohydrolase (r_4220)
   H2O + 4-nitrophenyl phosphate ⇌ H+ + phosphate + 4-nitrophenol  (cytoplasm)
   Genes: PHO13
   Note: added after new annotation (PR #142)

2. beta-glucosidase (methyl-alpha-D-glucoside) (r_4390)
   H2O + methyl alpha-D-glucopyranoside ⇌ D-glucose + methanol  (cytoplasm)

3. arabinose reductase (D-arabinose) (r_4491)
   D-arabinose + H+ + NADPH → NADP(+) + D-arabinitol  (cytoplasm)
   Note: added after the Biolog update (PR #149); D-arabinose_C Source

4. Carboxylic ester hydrolases (r_4569)
   acetate + H+ + Hydroquinone → H2O + 4-hydroxyphenyl acetate  (cytoplasm)
   Note: metabolites observed in metabolomics data (PR #156)

5. 3-oxopropanoate carboxy-lyase (r_4575)
   H+ + 3-oxopropanoate → acetaldehyde + carbon dioxide  (cytoplasm)
   Note: metabolites observed in metabolomics data (PR #156)